One subsystem of SRR9275250.asm1 (Gibbons-Lab/2021_microbiome_course_data), a genome-scale metabolic model of an organism or community that the file does not name: 4 reactions and 4 genes.
The model file names no subsystems; reactions are grouped by the subsystem or pathway that their identifiers have in BiGG, VMH, KEGG or MetaCyc, so a group may be only a fragment of its pathway.

1. Aldehyde dehydrogenase  formaldehyde  NAD, EC 1.2.1.46
   Formaldehyde + H2O + NAD+ => Formate + 2 H+ + NADH  (cytosol)
   Genes: k141_10_22 or k141_28_18

2. Formyl coa hydrolase, EC 3.1.2.10
   Formyl-CoA(4-) + H2O => CoA + Formate + H+  (cytosol)
   Genes: k141_28_80

3. CMCBTFL
   Carboxymycobactin T (R=8 carbon, final carbon is carboxyl group) [cytosol] + Iron (Fe3+) [extracellular space] => Iron(III) chelated carboxymycobactin T (R=8 carbon, final carbon is carboxyl group) [cytosol]
   Genes: k141_31_42

4. CMCBTFU
   Iron(III) chelated carboxymycobactin T (R=8 carbon, final carbon is carboxyl group) => Carboxymycobactin T (R=8 carbon, final carbon is carboxyl group) + Iron (Fe3+) + H+  (cytosol)
   Genes: k141_31_42

Genes: k141_10_22, k141_28_18, k141_31_42, k141_28_80

Subsystem: Redox Metabolism